Valine, leucine and isoleucine degradation in Pseudobutyrivibrio ruminis HUN009
Subsystem of EMBL GEMs Pseudobutyrivibrio ruminis HUN009, a genome-scale metabolic model of Pseudobutyrivibrio ruminis HUN009. It holds 3 reactions and 1 gene.
The model file names no subsystems; reactions are grouped by the subsystem or pathway that their identifiers have in BiGG, VMH, KEGG or MetaCyc, so a group may be only a fragment of its pathway.

- H2O + Trans-2-Methylbut-2-enoyl-CoA ⇌ (S)-3-Hydroxy-2-methylbutyryl-CoA in the cytosol. 2 Methylprop 2 enoyl CoA  2 Methylbut 2 enoyl CoA (EC 4.2.1.17), no gene assigned.
- NAD+ + (S)-3-Hydroxy-2-methylbutyryl-CoA ⇌ H+ + NADH + 2-Methyl-3-acetoacetyl-CoA in the cytosol. 3 hydroxyacyl CoA dehydrogenase  2 Methylacetoacetyl CoA (EC 1.1.1.35), no gene assigned.
- CoA + 2-Methyl-3-acetoacetyl-CoA → Acetyl-CoA + Propanoyl-CoA in the cytosol. 2-Methylacetyl-CoA thiolase (EC 2.3.1.9), encoded by WP_033151605.1.